One subsystem of F_nucleatum_subsp_nucleatum (behzadk/ParaGEM), a genome-scale metabolic model of an organism or community that the file does not name: 3 reactions and 4 genes.
The model file names no subsystems; reactions are grouped by the subsystem or pathway that their identifiers have in BiGG, VMH, KEGG or MetaCyc, so a group may be only a fragment of its pathway.

1. Citrate lyase, EC 4.1.3.6
   Citrate => Acetate + Oxaloacetate  (cytosol)
   Genes: AAL95574_1 and AAL95575_1 and AAL95576_1

2. Malate dehydrogenase, EC 1.1.1.37
   L-Malate + NAD+ <=> H+ + NADH + Oxaloacetate  (cytosol)
   Genes: AAL95375_1

3. Fumarate reductase
   Fumarate + Menaquinol 8 => Menaquinone 8 + Succinate  (cytosol)

Genes: AAL95574_1, AAL95575_1, AAL95576_1, AAL95375_1

Subsystem: Citric Acid Cycle